SRR9220190.asm1 (Gibbons-Lab/2021_microbiome_course_data): Citric Acid Cycle
Organism: an organism or community that the file does not name
11 reactions and 9 genes.
The model file names no subsystems; reactions are grouped by the subsystem or pathway that their identifiers have in BiGG, VMH, KEGG or MetaCyc, so a group may be only a fragment of its pathway.

1. FRD, EC 1.3.5.1
   FADH2 + Fumarate => FAD + Succinate  (cytosol)
   Genes: k141_486_16

2. Fumarate reductase (FRD2)
   Fumarate + Menaquinol 8 => Menaquinone 8 + Succinate  (cytosol)
   Genes: k141_486_16

3. Fumarate reductase (FRD3), EC 1.3.99.1
   2-Demethylmenaquinol 8 + Fumarate => 2-Demethylmenaquinone 8 + Succinate  (cytosol)
   Genes: k141_486_16

4. Malate dehydrogenase (MDH), EC 1.1.1.299, 1.1.1.37
   L-Malate + NAD+ <=> H+ + NADH + Oxaloacetate  (cytosol)
   Genes: k141_731_24

5. Citrate synthase (CS), EC 2.3.3.1, 2.3.3.16, 2.3.3.3
   Acetyl-CoA + H2O + Oxaloacetate => Citrate + CoA + H+  (cytosol)

6. Aconitate hydratase (ACONT), EC 4.2.1.3
   Citrate <=> Isocitrate  (cytosol)

7. Isocitrate dehydrogenase (NADP) (ICDHyr), EC 1.1.1.42
   Isocitrate + NADP+ <=> 2-Oxoglutarate + CO2 + NADPH  (cytosol)

8. 2-Oxogluterate dehydrogenase (AKGDH), EC 1.2.1.52, 1.2.4.2, 1.8.1.4, 2.3.1.61
   2-Oxoglutarate + CoA + NAD+ => CO2 + NADH + Succinyl-CoA  (cytosol)
   Genes: k141_688_53 or k141_688_54 or (k141_144_16 and k141_688_53) or (k141_688_53 and k141_688_54)

9. 2 oxoglutarate decarboxylase (OXGDC), EC 4.1.1.71
   2-Oxoglutarate + H+ => CO2 + Succinic semialdehyde  (cytosol)
   Genes: k141_37_8

10. Citrate lyase (CITL), EC 4.1.3.6
   Citrate => Acetate + Oxaloacetate  (cytosol)
   Genes: (k141_279_28 and k141_279_29) or (k141_279_28 and k141_279_29 and k141_279_30)

11. Succinate dehydrogenase (SUCD1), EC 1.3.5.1
   FADH2 + Fumarate => FAD + Succinate  (cytosol)
   Genes: k141_486_16